1796616.0 (lanl/friendlyNets): Ubiquinone and other terpenoid-quinone biosynthesis
Organism: Blautia pseudococcoides
11 reactions and 7 genes.
The model file names no subsystems; reactions are grouped by the subsystem or pathway that their identifiers have in BiGG, VMH, KEGG or MetaCyc, so a group may be only a fragment of its pathway.

reaction | equation | compartment | EC | gene rule | PMID
L-Tyrosine:2-oxoglutarate aminotransferase | 2-Oxoglutarate + L-Tyrosine <=> L-Glutamate + p-hydroxyphenylpyruvate | cytosol | 2.6.1.1, 2.6.1.5, 2.6.1.57 | QQQ92987.1 or QQQ93347.1 or QQQ91732.1 or QQQ95295.1 or QQQ92726.1 or QQQ93639.1 or QQQ91347.1 or QQQ91732.1 or QQQ91732.1 | -
chorismate pyruvate-lyase (4-hydroxybenzoate-forming) | Chorismate => 4-Hydroxybenzoate + Pyruvate | cytosol | 4.1.3.40 | - | -
all-trans-octaprenyl-diphosphate:4-hydroxybenzoate 3-octaprenyltransferase | 4-Hydroxybenzoate + Farnesylfarnesylgeraniol => 3-Octaprenyl-4-hydroxybenzoate + PPi + H+ | cytosol | 2.5.1.-, 2.5.1.39 | - | -
Chorismate hydroxymutase | Chorismate => Isochorismate | cytosol | 5.4.4.2, 5.4.99.6 | - | -
2-succinyl-5-enolpyruvyl-6-hydroxy-3-cyclohexene-1-carboxylate synthase | Isochorismate + 2-Oxoglutarate + H+ => CO2 + 2-Succinyl-5-enolpyruvyl-6-hydroxy-3-cyclohexene-1-carboxylate | cytosol | 2.2.1.9 | - | -
2-succinyl-6-hydroxy-2,4-cyclohexadiene-1-carboxylate synthase | 2-Succinyl-5-enolpyruvyl-6-hydroxy-3-cyclohexene-1-carboxylate => SHCHC + Pyruvate | cytosol | 4.2.99.20 | - | -
(1R,6R)-6-hydroxy-2-succinylcyclohexa-2,4-diene-1-carboxylate hydrolyase (2-succinylbenzoate-forming) | SHCHC => H2O + Succinylbenzoate | cytosol | 4.2.1.113 | - | -
O-Succinylbenzoate:CoA ligase (AMP-forming) | Succinylbenzoate + ATP + CoA => PPi + AMP + H+ + Succinylbenzoyl-CoA | cytosol | 6.2.1.26 | - | -
rxn03396 | 2-Octaprenyl-6-methoxyphenol + NADPH + O2 => H2O + NADP + H+ + 2-Octaprenyl-6-methoxy-1,4-benzoquinone | cytosol | 1.14.13.- | - | -
rxn03397_c0 | 2-Octaprenyl-6-methoxy-1,4-benzoquinone + S-Adenosyl-L-methionine => 2-Octaprenyl-3-methyl-6-methoxy-1,4-benzoquinone + S-Adenosyl-homocysteine + H+ | cytosol | 2.1.1.201 | - | -
2-Octaprenyl-3-methyl-6-methoxy-1,4-benzoquinone ,NADPH2:oxygen oxidoreductase | NADPH + O2 + H+ + 2-Octaprenyl-3-methyl-6-methoxy-1,4-benzoquinone => 2-Octaprenyl-3-methyl-5-hydroxy-6-methoxy-1,4-benzoquinone + H2O + NADP | cytosol | 1.14.13.- | - | -